De Novo Triacylglycerol Biosynthesis TG(16:0/20:2(11Z,14Z)/22:5(7Z,10Z,13Z,16Z,19Z)) (SMP0074113, PW075129)

Organism: Bos taurus
Category: Metabolic

Summary
A triglyceride (TG, triacylglycerol, TAG, or triacylglyceride) is an ester derived from glycerol and three fatty acids. Triglycerides are the main constituents of body fat in humans and other animals, as well as vegetable fat. They are also present in the blood to enable the bidirectional transference of adipose fat and blood glucose from the liver, and are a major component of human skin oils (Wikipedia). De novo biosynthesis of triglycerides is also known as the phosphatidic acid pathway, and it is mainly associated with the liver and adipose tissue. All membrane-localized enzymes are coloured dark green in the image. First, dihydroxyacetone phosphate (or glycerone phosphate) from glycolysis is used by the cytosolic enzyme glycerol-3-phosphate dehydrogenase [NAD(+)] to synthesize sn-glycerol 3-phosphate. Second, the mitochondrial outer membrane enzyme glycerol-3-phosphate acyltransferase esterifies an acyl-group to the sn-1 position of sn-glycerol 3-phosphate to form 1-acyl-sn-glycerol 3-phosphate (lysophosphatidic acid or LPA). The next three steps are localized to the endoplasmic reticulum membrane. The enzyme 1-acyl-sn-glycerol-3-phosphate acyltransferase converts LPA into phosphatidic acid (1,2-diacyl-sn-glycerol 3-phosphate) by esterifying an acyl-group to the sn-2 position of the glycerol backbone. Next, magnesium-dependent phosphatidate phosphatase catalyzes the conversion of phosphatidic acid into diacylglycerol. Last, the enzyme diacylglycerol O-acyltransferase synthesizes triacylglycerol from diacylglycerol and a fatty acyl-CoA.

Steps
1. NADH + Dihydroxyacetone phosphate + Hydrogen Ion => NAD + Glycerol 3-phosphate; catalyst: Glycerol-3-phosphate dehydrogenase [NAD(+)], cytoplasmic (GPD1)
2. Palmityl-CoA + Glycerol 3-phosphate => Coenzyme A + LPA(16:0/0:0); catalyst: Dihydroxyacetone phosphate acyltransferase (GNPAT)
3. Transport: LPA(16:0/0:0) [Mitochondrial Outer Membrane] => LPA(16:0/0:0) [Endoplasmic Reticulum Membrane]
4. LPA(16:0/0:0) + Eicosadienoyl-CoA => Coenzyme A + PA(16:0/20:2(11Z,14Z)); catalyst: 1-acyl-sn-glycerol-3-phosphate acyltransferase alpha (AGPAT1)
5. Water + PA(16:0/20:2(11Z,14Z)) => DG(16:0/20:2(11Z,14Z)/0:0) + Phosphate; catalyst: Lipin 1 (LPIN1)
6. Clupanodonoyl-CoA + DG(16:0/20:2(11Z,14Z)/0:0) => Coenzyme A + TG(16:0/20:2(11Z,14Z)/22:5(7Z,10Z,13Z,16Z,19Z)); catalyst: Diacylglycerol O-acyltransferase 1 (DGAT1)

Linked pathways
Glycolysis via Dihydroxyacetone phosphate

Proteins
Glycerol-3-phosphate dehydrogenase [NAD(+)], cytoplasmic (GPD1, Q5EA88); Dihydroxyacetone phosphate acyltransferase (GNPAT, A4IF87); Lipin 1 (LPIN1, E1BPE8); Diacylglycerol O-acyltransferase 1 (DGAT1, Q8MK44); 1-acyl-sn-glycerol-3-phosphate acyltransferase alpha (AGPAT1, Q95JH2)

Metabolites
Clupanodonoyl-CoA; Coenzyme A; DG(16:0/20:2(11Z,14Z)/0:0); Dihydroxyacetone phosphate; Eicosadienoyl-CoA; Glycerol 3-phosphate; Hydrogen Ion; LPA(16:0/0:0); NAD; NADH; PA(16:0/20:2(11Z,14Z)); Palmityl-CoA; Phosphate; TG(16:0/20:2(11Z,14Z)/22:5(7Z,10Z,13Z,16Z,19Z)); Water